Pathway: 2-Oxocarboxylic acid metabolism - Chlamydia pneumoniae CWL029
KEGG pathway cpn01210
Organism: Chlamydia pneumoniae CWL029 (Prokaryotes > Bacteria > Chlamydiota > Chlamydia)
Genes are placed on KEGG's reference pathway by orthology. The organism may not use every step.
Class: Pathway map

2-Oxocarboxylic acids, also called 2-oxo acids and alpha-keto acids, are the most elementary set of metabolites that includes pyruvate (2-oxopropanoate), 2-oxobutanoate, oxaloacetate (2-oxosuccinate) and 2-oxoglutarate. This diagram illustrates the architecture of chain extension and modification reaction modules for 2-oxocarboxylic acids. The chain extension module RM001 is a tricarboxylic pathway where acetyl-CoA derived carbon is used to extend the chain length by one. The chain modification modules RM002 (including RM032) and RM033, together with a reductive amination step (RC00006 or RC00036), generate basic and branched-chain amino acids, respectively. The modification module RM030 is used in the biosynthesis of glucosinolates, a class of plant secondary metabolites, for conversion to oxime followed by addition of thio-glucose moiety. Furthermore, the chain extension from 2-oxoadipate to 2-oxosuberate is followed by coenzyme B biosynthesis in methonogenic archaea.

Reactions
- L-Aspartate => 4-Phospho-L-aspartate. ATP + L-Aspartate <=> ADP + 4-Phospho-L-aspartate (R00480, EC 2.7.2.4). Catalysed by aspartate kinase: lysC (CPn_1049).
- 4-Phospho-L-aspartate => L-Aspartate 4-semialdehyde. L-Aspartate 4-semialdehyde + Orthophosphate + NADP+ <=> 4-Phospho-L-aspartate + NADPH + H+ (R02291, EC 1.2.1.11). Catalysed by aspartate-semialdehyde dehydrogenase: asd (CPn_1048).
- Links 2-Oxoglutarate + L-Phenylalanine and L-Glutamate + Phenylpyruvate. L-Phenylalanine + 2-Oxoglutarate <=> Phenylpyruvate + L-Glutamate (R00694, EC 2.6.1.1). Catalysed by aspartate aminotransferase: tyrB (CPn0740), tyrB (CPn_0740).
- Links 2-Oxoglutarate + L-Tyrosine and L-Glutamate + 3-(4-Hydroxyphenyl)pyruvate. L-Tyrosine + 2-Oxoglutarate <=> 3-(4-Hydroxyphenyl)pyruvate + L-Glutamate (R00734, EC 2.6.1.1). Catalysed by aspartate aminotransferase: tyrB.
- 2-Oxoglutarate => Succinyl-CoA. 2-Oxoglutarate + CoA + NAD+ <=> Succinyl-CoA + CO2 + NADH + H+ (R08549, EC 1.2.1.105). Catalysed by 2-oxoglutarate dehydrogenase E1 component: sucA (CPn_0378); dihydrolipoyl dehydrogenase: lpdA (CPn_0833); 2-oxoglutarate dehydrogenase E2 component (dihydrolipoamide succinyltransferase): sucB_1 (CPn_0377), sucB_2 (CPn_0527).
- 2-Oxoadipate => Glutaryl-CoA. 2-Oxoadipate + CoA + NAD+ <=> Glutaryl-CoA + CO2 + NADH + H+ (R01933, EC 1.2.1.-). Catalysed by dihydrolipoyl dehydrogenase: lpdA; 2-oxoglutarate dehydrogenase E2 component (dihydrolipoamide succinyltransferase): sucB_1, sucB_2.
- Pyruvate => Acetyl-CoA. Pyruvate + CoA + NAD+ <=> Acetyl-CoA + CO2 + NADH + H+ (R00209, EC 1.2.1.104). Catalysed by pyruvate dehydrogenase E1 component subunit alpha: pdhA (CPn_0304); pyruvate dehydrogenase E1 component subunit beta: pdhB (CPn_0305); dihydrolipoyl dehydrogenase: lpdA; pyruvate dehydrogenase E2 component (dihydrolipoyllysine-residue acetyltransferase): pdhC (CPn_0306).
- 3-Methyl-2-oxobutanoic acid => 2-Methylpropanoyl-CoA. 3-Methyl-2-oxobutanoic acid + CoA + NAD+ <=> 2-Methylpropanoyl-CoA + CO2 + NADH + H+ (R01210, EC 1.2.1.25). Catalysed by dihydrolipoyl dehydrogenase: lpdA; 2-oxoisovalerate dehydrogenase E1 component: pdhA_pdhB (CPn_0033).
- (S)-3-Methyl-2-oxopentanoic acid => (S)-2-Methylbutanoyl-CoA. (S)-3-Methyl-2-oxopentanoic acid + CoA + NAD+ <=> (S)-2-Methylbutanoyl-CoA + CO2 + NADH + H+ (R03171, EC 1.2.1.25). Catalysed by dihydrolipoyl dehydrogenase: lpdA; 2-oxoisovalerate dehydrogenase E1 component: pdhA_pdhB.
- Oxaloacetate <=> L-Aspartate. L-Aspartate + 2-Oxoglutarate <=> Oxaloacetate + L-Glutamate (R00355, EC 2.6.1.1). Catalysed by aspartate aminotransferase: tyrB.
- 4-Methyl-2-oxopentanoate => 3-Methylbutanoyl-CoA. 4-Methyl-2-oxopentanoate + CoA + NAD+ <=> 3-Methylbutanoyl-CoA + CO2 + NADH + H+ (R01651, EC 1.2.1.25). Catalysed by dihydrolipoyl dehydrogenase: lpdA; 2-oxoisovalerate dehydrogenase E1 component: pdhA_pdhB.

Modules complete in this genome
- Citrate cycle, second carbon oxidation, 2-oxoglutarate => oxaloacetate (M00011)
- Pyruvate oxidation, pyruvate => acetyl-CoA (M00307)
